One subsystem of SRR9220395.asm1 (Gibbons-Lab/2021_microbiome_course_data), a genome-scale metabolic model of an organism or community that the file does not name: 6 reactions and 9 genes.
The model file names no subsystems; reactions are grouped by the subsystem or pathway that their identifiers have in BiGG, VMH, KEGG or MetaCyc, so a group may be only a fragment of its pathway.

1. GABA transport via ABC system  periplasm
   4-Aminobutanoate [periplasm] + ATP [cytosol] + H2O [cytosol] -> 4-Aminobutanoate [cytosol] + ADP [cytosol] + H+ [cytosol] + Phosphate [cytosol]
   Genes: k141_17_2

2. D amino valeric acid transport via ABC system  periplasm
   5-Aminopentanoate [periplasm] + ATP [cytosol] + H2O [cytosol] -> 5-Aminopentanoate [cytosol] + ADP [cytosol] + H+ [cytosol] + Phosphate [cytosol]
   Genes: k141_141_4 and k141_141_5 and k141_141_6 and k141_141_7

3. L Alaninylglutamate  LalaLglu  transport via ABC system  periplasm
   L-alanine-L-glutamate [periplasm] + ATP [cytosol] + H2O [cytosol] -> L-alanine-L-glutamate [cytosol] + ADP [cytosol] + H+ [cytosol] + Phosphate [cytosol]
   Genes: k141_226_34 and k141_226_35 and k141_226_36

4. Phenylacetaldehyde transport via ABC system  periplasm
   ATP [cytosol] + H2O [cytosol] + Phenylacetaldehyde [periplasm] -> ADP [cytosol] + H+ [cytosol] + Phenylacetaldehyde [cytosol] + Phosphate [cytosol]
   Genes: k141_166_28

5. Phenyl ethylamine transport via ABC system  periplasm
   ATP [cytosol] + H2O [cytosol] + Phenethylamine [periplasm] -> ADP [cytosol] + H+ [cytosol] + Phenethylamine [cytosol] + Phosphate [cytosol]
   Genes: k141_166_28

6. Urea transport via ABC system (periplasm)
   ATP [cytosol] + H2O [cytosol] + Urea [periplasm] -> ADP [cytosol] + H+ [cytosol] + Phosphate [cytosol] + Urea [cytosol]
   Genes: k141_141_4 and k141_141_6 and k141_141_7

Subsystem: Transport, ABC system